Carbapenem biosynthesis - Haemophilus influenzae R2846 (nontypeable)
KEGG pathway hie00332
Organism: Haemophilus influenzae R2846 (nontypeable) (Prokaryotes > Bacteria > other Gammaproteobacteria > Haemophilus)
Genes are placed on KEGG's reference pathway by orthology. The organism may not use every step.
Class: Metabolism > Biosynthesis of other secondary metabolites

Carbapenems are broad-spectrum beta-lactam antibiotics, which are often considered as the antibiotics of last resort. A naturally occurring carbapenem, thienamycin, was first discovered in Streptomyces cattleya. This diagram shows how a simple carbapenem, carbapenem-3-carboxylate, is synthesized from malonyl-CoA and pyrroline-5-carboxylate. For structurally complex carbapenems, such as thienamycin, olivanic acid, epi-thienamycin and carbapenems of the OA-6129 group, uncertainty remains about the mechanism and timing for the inversion of the C-5 carbapenam bridgehead, the desaturation of the C-2/C-3 bond and the attachment of the C-2 and C-6 side chains.

## Reactions
- L-Glutamate => L-Glutamyl 5-phosphate. ATP + L-Glutamate <=> ADP + L-Glutamyl 5-phosphate (R00239, EC 2.7.2.11). Catalysed by glutamate 5-kinase: proB (R2846_1416).
- L-Glutamyl 5-phosphate => L-Glutamate 5-semialdehyde. L-Glutamate 5-semialdehyde + Orthophosphate + NADP+ <=> L-Glutamyl 5-phosphate + NADPH + H+ (R03313, EC 1.2.1.41). Catalysed by glutamate-5-semialdehyde dehydrogenase: proA (R2846_0765).
